O-Antigen repeat unit biosynthesis - Sphingobacterium sp. R2
KEGG pathway sprz00542
Organism: Sphingobacterium sp. R2 (Prokaryotes > Bacteria > Bacteroidota > Sphingobacterium)
Projected from a reference pathway through KEGG orthologs, so not all of it need apply to this organism.
Only part of this genome's gene assignments is listed here.
Class: Metabolism > Glycan biosynthesis and metabolism

[Genes]
  VXM68_05780: MraY family glycosyltransferase [K02851; EC 2.7.8.33, 2.7.8.35]
